FNEB7-bin-4_model_KBase_model (celawson87/reverseEcology): Nicotinate and nicotinamide metabolism
Organism: an organism or community that the file does not name
13 reactions and 13 genes.
The model file names no subsystems; reactions are grouped by the subsystem or pathway that their identifiers have in BiGG, VMH, KEGG or MetaCyc, so a group may be only a fragment of its pathway.

reaction | equation | compartment | EC | gene rule | PMID
N-Ribosylnicotinamide:orthophosphate ribosyltransferase | Phosphate + N-Ribosylnicotinamide <=> H+ + Nicotinamide + Ribose 1-phosphate | cytosol_0 | 2.4.2.1 | FNEB7-bin-4.genome.CDS.4314 | -
Nicotinamide amidohydrolase | H2O + Nicotinamide => NH3 + Niacin | cytosol_0 | 3.5.1.19, 3.5.1.4 | FNEB7-bin-4.genome.CDS.4276 | -
Nicotinate D-ribonucleoside:orthophosphate ribosyltransferase | Phosphate + Nicotinate D-ribonucleoside <=> H+ + Niacin + Ribose 1-phosphate | cytosol_0 | 2.4.2.1 | FNEB7-bin-4.genome.CDS.4314 | -
Nicotinate D ribonucleotide diphosphate phosphoribosyltransferase | PPi + Nicotinate ribonucleotide <=> PRPP + Niacin | cytosol_0 | 2.4.2.11 | FNEB7-bin-4.genome.CDS.5071 | -
Nicotinate nucleotide pyrophosphate phosphoribosyltransferase carboxylating | H+ + PRPP + Quinolinate => CO2 + PPi + Nicotinate ribonucleotide | cytosol_0 | 2.4.2.19 | FNEB7-bin-4.genome.CDS.4355 | -
ATP:nicotinamide-nucleotide adenylyltransferase | ATP + Nicotinate ribonucleotide <=> PPi + Deamido-NAD | cytosol_0 | 2.7.7.1, 2.7.7.18 | ((FNEB7-bin-4.genome.CDS.5088)) or ((FNEB7-bin-4.genome.CDS.5088)) | -
deamido NAD ammonia ligase AMP forming | ATP + NH3 + Deamido-NAD => NAD + PPi + AMP + 2 H+ | cytosol_0 | 6.3.1.5, 6.3.5.1 | FNEB7-bin-4.genome.CDS.3949 | -
NADPH:NAD+ oxidoreductase (B-specific) | NAD + NADPH <=> NADH + NADP | cytosol_0 | 1.6.1.1, 1.6.1.2, 1.6.1.3 | ((FNEB7-bin-4.genome.CDS.3261 or FNEB7-bin-4.genome.CDS.3260)) or ((FNEB7-bin-4.genome.CDS.3262)) | -
ATP:N-ribosylnicotinamide 5'-phosphotransferase | ATP + N-Ribosylnicotinamide <=> ADP + H+ + Nicotinamide ribonucleotide | cytosol_0 | 2.7.1.22 | FNEB7-bin-4.genome.CDS.4655 | -
ATP:nicotinamide-nucleotide adenylyltransferase | ATP + Nicotinamide ribonucleotide <=> NAD + PPi | cytosol_0 | 2.7.7.1, 2.7.7.18 | FNEB7-bin-4.genome.CDS.5088 | -
ATP:NAD+ 2'-phosphotransferase | ATP + NAD <=> NADP + ADP + H+ | cytosol_0 | 2.7.1.23 | FNEB7-bin-4.genome.CDS.4011 | -
L aspartate oxygen oxidoreductase | O2 + L-Aspartate => H2O2 + H+ + Iminoaspartate | cytosol_0 | 1.4.3.16 | FNEB7-bin-4.genome.CDS.4356 | -
glycerone phosphate iminosuccinate alkyltransferase cyclizing | Glycerone-phosphate + Iminoaspartate => 2 H2O + Phosphate + Quinolinate | cytosol_0 | 2.5.1.72 | FNEB7-bin-4.genome.CDS.4357 | -

Genes: FNEB7-bin-4.genome.CDS.4357, FNEB7-bin-4.genome.CDS.4355, FNEB7-bin-4.genome.CDS.4276, FNEB7-bin-4.genome.CDS.5088, FNEB7-bin-4.genome.CDS.4314, FNEB7-bin-4.genome.CDS.3261, FNEB7-bin-4.genome.CDS.3260, FNEB7-bin-4.genome.CDS.3262, FNEB7-bin-4.genome.CDS.5071, FNEB7-bin-4.genome.CDS.4655, FNEB7-bin-4.genome.CDS.4011, FNEB7-bin-4.genome.CDS.4356, FNEB7-bin-4.genome.CDS.3949